One subsystem of AGORA2 Enterococcus faecalis B2593, a genome-scale metabolic model of Enterococcus faecalis B2593, version 2.01: 6 reactions and 6 genes.

reaction | equation | compartment | EC | gene rule | PMID
glutamate racemase | D-Glutamate ⇌ L-glutamate | cytosol | 5.1.1.3 | 1157360.3.1426.peg | -
L-Alanine Transaminase | 2-Oxoglutarate + L-alanine ⇌ L-glutamate + Pyruvate | cytosol | 2.6.1.2 | 1157360.3.1610.peg | -
Glutamine Synthetase | ATP + L-glutamate + Ammonium → ADP + L-glutamine + H+ + phosphate | cytosol | 6.3.1.2 | 1157360.3.2414_18.peg | -
L-Glutamate:NADP+ oxidoreductase (transaminating) | 2 L-glutamate + NADP+ ⇌ 2-Oxoglutarate + L-glutamine + H+ + NADPH | cytosol | 1.4.1.13 | unknown gene and (SA5_RS17925 or SA5_RS18025) | -
glutamate synthase (NADH2) | 2-Oxoglutarate + L-glutamine + H+ + NADH → 2 L-glutamate + NAD+ | cytosol | 1.4.1.13 | 1157360.3.2702_2.peg | -
1-pyrroline-5-carboxylate dehydrogenase | 1-Pyrroline-5-carboxylate + 2 H2O + NAD+ → L-glutamate + H+ + NADH | cytosol | 1.5.1.12 | - | -

Genes: 1157360.3.1610.peg, 1157360.3.2414_18.peg, SA5_RS17925, SA5_RS18025, 1157360.3.1426.peg, 1157360.3.2702_2.peg

Subsystem: Glutamate metabolism